One subsystem of AGORA2 Bacillus cereus ATCC 10876, a genome-scale metabolic model of Bacillus cereus ATCC 10876, version 2.01: 11 reactions and 12 genes.

1. adenylsuccinate lyase, EC 4.3.2.2
   N6-(1,2-Dicarboxyethyl)-AMP <=> AMP + Fumarate  (cytosol)
   Genes: (DJ50_RS29305 or WP_000625682.1) or (DJ50_RS29305 or WP_000625682.1)
   Rhea 16856; KEGG R01083; MetaNetX MNXR95493

2. adenylosuccinate lyase, EC 4.3.2.2
   (S)-2-[5-Amino-1-(5-phospho-D-ribosyl)imidazole-4-carboxamido]succinate <=> 5-Amino-1-(5-Phospho-D-ribosyl)imidazole-4-carboxamide + Fumarate  (cytosol)
   Genes: (DJ50_RS29305 or WP_000625682.1) or (WP_000625682.1 or DJ50_RS29305)
   MetaNetX MNXR95494

3. Phosphoribosylaminoimidazolecarboxamide Formyltransferase, EC 2.1.2.3
   10-Formyltetrahydrofolate + 5-Amino-1-(5-Phospho-D-ribosyl)imidazole-4-carboxamide <=> 5-Formamido-1-(5-phospho-D-ribosyl)imidazole-4-carboxamide + 5,6,7,8-Tetrahydrofolate  (cytosol)
   Genes: 526980.3.767_12.peg
   Rhea 22195; KEGG R04560; MetaNetX MNXR95639

4. IMP Cyclohydrolase, EC 2.1.2.3, 3.5.4.10
   H2O + IMP <=> 5-Formamido-1-(5-phospho-D-ribosyl)imidazole-4-carboxamide  (cytosol)
   Genes: 526980.3.767_12.peg
   Rhea 18448; KEGG R01127; MetaNetX MNXR100783

5. Glutamine Phosphoribosyldiphosphate Amidotransferase, EC 2.4.2.14
   L-glutamine + H2O + 5-Phospho-alpha-D-ribose 1-diphosphate => L-glutamate + Diphosphate + 5-Phospho-beta-D-ribosylamine  (cytosol)
   Genes: 526980.3.764.peg
   Rhea 14908; KEGG R01072; MetaNetX MNXR100287

6. phosphoribosylglycinamide synthetase, EC 6.3.4.13
   ATP + Glycine + 5-Phospho-beta-D-ribosylamine => ADP + N1-(5-Phospho-D-ribosyl)glycinamide + H+ + phosphate  (cytosol)
   Genes: 526980.3.768.peg
   MetaNetX MNXR69784

7. phosphoribosylglycinamide formyltransferase, irreversible, EC 2.1.2.2
   10-Formyltetrahydrofolate + N1-(5-Phospho-D-ribosyl)glycinamide => N2-Formyl-N1-(5-phospho-D-ribosyl)glycinamide + H+ + 5,6,7,8-Tetrahydrofolate  (cytosol)
   Genes: 526980.3.766_3.peg
   MetaNetX MNXR2551

8. Phosphoribosylformylglycinamidine Synthase, EC 6.3.5.3
   ATP + N2-Formyl-N1-(5-phospho-D-ribosyl)glycinamide + L-glutamine + H2O => ADP + 2-(Formamido)-N1-(5-phospho-D-ribosyl)acetamidine + L-glutamate + H+ + phosphate  (cytosol)
   Genes: 526980.3.761_7.peg or 526980.3.762_6.peg or 526980.3.763_5.peg
   MetaNetX MNXR103165

9. phosphoribosylaminoimidazole synthase, EC 6.3.3.1
   ATP + 2-(Formamido)-N1-(5-phospho-D-ribosyl)acetamidine => ADP + 5-amino-1-(5-phospho-D-ribosyl)imidazole + 2 H+ + phosphate  (cytosol)
   Genes: 526980.3.765_8.peg
   MetaNetX MNXR103157

10. Phosphoribosylaminoimidazole carboxylase, EC 4.1.1.21
   5-amino-1-(5-phospho-D-ribosyl)imidazole + ATP + Bicarbonate => 5-amino-1-(5-phospho-D-ribosyl)imidazole-4-carboxylate + ADP + H+ + phosphate  (cytosol)
   Genes: 526980.3.758_9.peg
   MetaNetX MNXR79878

11. phosphoribosylaminoimidazolesuccinocarboxamide synthase, EC 6.3.2.6
   5-amino-1-(5-phospho-D-ribosyl)imidazole-4-carboxylate + L-aspartate + ATP => (S)-2-[5-Amino-1-(5-phospho-D-ribosyl)imidazole-4-carboxamido]succinate + ADP + H+ + phosphate  (cytosol)
   Genes: 526980.3.760_10.peg
   MetaNetX MNXR103158

Subsystem: Purine synthesis